One subsystem of AAA044N04 (joshamilton/Hamilton_acI_2017), a genome-scale metabolic model of an organism or community that the file does not name: 8 reactions and 5 genes.
The model file names no subsystems; reactions are grouped by the subsystem or pathway that their identifiers have in BiGG, VMH, KEGG or MetaCyc, so a group may be only a fragment of its pathway.

reaction | equation | compartment | EC | gene rule | PMID
Nicotinamide ribonucleotide phosphohydrolase | Nicotinamide ribonucleotide → N-Ribosylnicotinamide | cytosol | 3.1.3.5 | AAA044N04_CDS_1877 | -
N-Ribosylnicotinamide:orthophosphate ribosyltransferase | N-Ribosylnicotinamide ⇌ Nicotinamide + Ribose 1-phosphate | cytosol | 2.4.2.1 | AAA044N04_CDS_2152 | -
Nicotinate D-ribonucleoside:orthophosphate ribosyltransferase | Nicotinate D-ribonucleoside ⇌ Niacin + Ribose 1-phosphate | cytosol | 2.4.2.1 | AAA044N04_CDS_2152 | -
Nicotinate-nucleotide:pyrophosphate phosphoribosyltransferase | PRPP + Quinolinate → Nicotinate ribonucleotide | cytosol | 2.4.2.19 | AAA044N04_CDS_2580 | -
ATP:nicotinamide-nucleotide adenylyltransferase | ATP + Nicotinate ribonucleotide ⇌ Deamido-NAD | cytosol | 2.7.7.1, 2.7.7.18 | AAA044N04_CDS_1530 | -
Deamino-NAD+:ammonia ligase (AMP-forming) | Deamido-NAD → NAD | cytosol | 6.3.1.5, 6.3.5.1 | AAA044N04_CDS_1484 | -
Deamido-NAD+:L-glutamine amido-ligase (AMP-forming) | Deamido-NAD → NAD | cytosol | 6.3.5.1 | AAA044N04_CDS_1484 | -
Nicotinate D-ribonucleotide phosphohydrolase | Nicotinate ribonucleotide → Nicotinate D-ribonucleoside | cytosol | 3.1.3.5 | AAA044N04_CDS_1877 | -

Genes: AAA044N04_CDS_1530, AAA044N04_CDS_1484, AAA044N04_CDS_1877, AAA044N04_CDS_2152, AAA044N04_CDS_2580

Subsystem: Nicotinate and nicotinamide metabolism